Carotenoid biosynthesis in an organism or community that the file does not name
Subsystem of ModelinRefCondition_mgdg160_c (bgoli/cbmpy-dev), a genome-scale metabolic model of an organism or community that the file does not name. It holds 13 reactions.
The model file names no subsystems; reactions are grouped by the subsystem or pathway that their identifiers have in BiGG, VMH, KEGG or MetaCyc, so a group may be only a fragment of its pathway.

reaction | equation | compartment | EC | gene rule | PMID
PHYTES: Geranylgeranyl-diphosphate_geranylgeranyl-diphosphate geranylgeranyltransferase | 2 Geranylgeranyl diphosphate → Diphosphate + Prephytoene diphosphate | cytosol | 2.5.1.32, 2.5.1.99 | - | -
PHYTES2: prephytoene diphosphate_geranylgeranyl-diphosphategeranylgeranyltransferase | Prephytoene diphosphate → Diphosphate + Phytoene | cytosol | - | - | -
PHYTEDH1: Phytoene dehydrogenase | Nicotinamide adenine dinucleotide + Phytoene → H+ + Nicotinamide adenine dinucleotide - reduced + Phytofluene | cytosol | - | - | -
PHYTFDH2: Phytofluene dehydrogenase(2) | Nicotinamide adenine dinucleotide phosphate + Phytofluene → H+ + Nicotinamide adenine dinucleotide phosphate - reduced + zeta-Carotene | cytosol | - | - | -
ZCAROTDH1: zeta-carotene desaturase | H+ + O2 + Nicotinamide adenine dinucleotide phosphate - reduced + zeta-Carotene → 2 H2O + Nicotinamide adenine dinucleotide phosphate + Neurosporene | cytosol | - | - | -
ZCAROTDH2: zeta-carotene desaturase(2) | H+ + O2 + Nicotinamide adenine dinucleotide phosphate - reduced + Neurosporene → 2 H2O + Nicotinamide adenine dinucleotide phosphate + Lycopene | cytosol | - | - | -
LYCOPC: Lycopene cyclase | Lycopene → gamma-Carotene | cytosol | 5.5.1.19 | - | -
GCATENEC: gamma carotene bcyclase | gamma-Carotene → beta-Carotene | cytosol | 5.5.1.19 | - | -
BCAROKE: beta-carotene ketolase | O2 + beta-Carotene → H2O + Echinenone | cytosol | 1.13.99, 1.14.99 | - | -
BCAROHX: beta-carotene hydroxylase | H+ + O2 + Nicotinamide adenine dinucleotide phosphate - reduced + beta-Carotene → H2O + Nicotinamide adenine dinucleotide phosphate + beta-Cryptoxanthin | cytosol | - | - | -
BCAROHX2: beta-carotene hydroxylase | H+ + O2 + Nicotinamide adenine dinucleotide phosphate - reduced + beta-Cryptoxanthin → H2O + Nicotinamide adenine dinucleotide phosphate + Zeaxanthin | cytosol | - | - | -
PHYTFDH1: Phytofluene dehydrogenase | Nicotinamide adenine dinucleotide + Phytofluene → H+ + Nicotinamide adenine dinucleotide - reduced + zeta-Carotene | cytosol | - | - | -
PHYTEDH2: Phytoene dehydrogenase(2) | Nicotinamide adenine dinucleotide phosphate + Phytoene → H+ + Nicotinamide adenine dinucleotide phosphate - reduced + Phytofluene | cytosol | - | - | -